AGORA2 Bacillus cereus HuA2 1: Galactose metabolism
Organism: Bacillus cereus HuA2 1
8 reactions and 19 genes.

reaction | equation | compartment | EC | gene rule | PMID
DDPGALA: 2-dehydro-3-deoxy-6-phosphogalactonate aldolase | 2-Dehydro-3-deoxy-D-galactonate 6-phosphate <-> Glyceraldehyde 3-phosphate + Pyruvate | cytosol | 4.1.2.21 | WP_000532269.1 or IG3_RS22290 or WP_000358063.1 | -
TGBPA: Tagatose-bisphosphate aldolase | D-Tagatose 1,6-biphosphate <-> Dihydroxyacetone phosphate + Glyceraldehyde 3-phosphate | cytosol | 4.1.2.40 | IG3_RS06110 | -
GALT: Galactose-1-Phosphate Uridylyltransferase | D-galactopyranose 1-phosphate + H+ + UTP <-> Diphosphate + UDP-D-galactose(2-) | cytosol | 2.7.7.10, 2.7.7.64 | IG3_RS29745 | -
UDPG4E: UDPglucose 4-Epimerase | UDPglucose <-> UDP-D-galactose(2-) | cytosol | 5.1.3.2 | WP_002134958.1 or WP_002016440.1 or IG3_RS27115 or IG3_RS22895 or IG3_RS03070 or WP_002134359.1 or IG3_RS22870 | -
GALU: UTP-Glucose-1-Phosphate Uridylyltransferase | D-Glucose 1-phosphate + H+ + UTP <-> Diphosphate + UDPglucose | cytosol | 2.7.7.9 | WP_002015869.1 or IG3_RS25420 or IG3_RS23810 or WP_002139063.1 | -
KLGH: 3-Ketolactose galactohydrolase | 3-Ketolactose + H2O <-> 3-Keto-beta-D-galactose + beta D-glucose | cytosol | - | IG3_RS26480 or IG3_RS27420 | -
LACZ: b-galactosidase | H2O + Lactose -> D-Galactose + D-glucose | cytosol | 3.2.1.23 | (IG3_RS26480 or IG3_RS27420) or (IG3_RS26480 or IG3_RS27420) | -
LHAH: 1,4-Lactone hydroxyacylhydrolase | 1,4-Lactone + H2O <-> 4-Hydroxyacid + H+ | cytosol | - | WP_002138884.1 | -

Genes: WP_000532269.1, IG3_RS22290, WP_000358063.1, IG3_RS29745, WP_002015869.1, IG3_RS25420, IG3_RS23810, WP_002139063.1, IG3_RS26480, IG3_RS27420, WP_002138884.1, IG3_RS06110, WP_002134958.1, WP_002016440.1, IG3_RS27115, IG3_RS22895, IG3_RS03070, WP_002134359.1, IG3_RS22870